One subsystem of AGORA 1.03 Schlesneria paludicola DSM 18645, a genome-scale metabolic model of Schlesneria paludicola DSM 18645: 30 reactions and 49 genes.

- H2O + Salicin 6-phosphate => 2-(Hydroxymethyl)phenol + D-Glucose 6-phosphate in the cytosol. 6-phospho-beta-glucosidase (EC 3.2.1.86), no gene assigned.
- D-Glucose 6-phosphate <=> beta-D-glucose 6-phosphate in the cytosol. alpha-D-Glucose 6-phosphate ketol-isomerase (EC 5.1.3.15, 5.3.1.9), encoded by g.24393.CDS.2350.
- beta-D-glucose 6-phosphate <=> D-Fructose 6-phosphate in the cytosol. beta-D-Glucose 6-phosphate ketol-isomerase (EC 5.3.1.9), encoded by g.24393.CDS.2350.
- ATP + D-Fructose 6-phosphate => ADP + D-Fructose 1,6-bisphosphate + H+ in the cytosol. Phosphofructokinase (EC 2.7.1.11), encoded by 1123242.3.peg.2301 or 1123242.3.peg.8229.
- D-Fructose 1,6-bisphosphate <=> Dihydroxyacetone phosphate + Glyceraldehyde 3-phosphate in the cytosol. Fructose-Bisphosphate Aldolase (EC 4.1.2.13), encoded by 1123242.3.peg.2010 or 1123242.3.peg.8031.
- Dihydroxyacetone phosphate <=> Glyceraldehyde 3-phosphate in the cytosol. Triose-Phosphate Isomerase (EC 5.3.1.1), encoded by 1123242.3.peg.3175.
- Glyceraldehyde 3-phosphate + NAD+ + phosphate <=> 3-Phospho-D-glyceroyl phosphate + H+ + NADH in the cytosol. Glyceraldehyde-3-Phosphate Dehydrogenase (EC 1.2.1.12, 1.2.1.59), encoded by 1123242.3.peg.1402.
- 3-Phospho-D-glyceroyl phosphate <=> 2,3-bisphosphonato-D-glycerate(5-) + H+ in the cytosol. Diphosphoglyceromutase (EC 5.4.2.4), encoded by g.24393.CDS.6664 or g.24393.CDS.7324 or g.24393.CDS.1057.
- 3-Phospho-D-glycerate + ATP <=> 3-Phospho-D-glyceroyl phosphate + ADP in the cytosol. Phosphoglycerate Kinase (EC 2.7.2.3), encoded by 1123242.3.peg.1036.
- D-Fructose 1,6-bisphosphate + H2O => D-Fructose 6-phosphate + phosphate in the cytosol. Fructose-Bisphosphatase (EC 3.1.3.11), encoded by 1123242.3.peg.3954.
- D-Glucose 6-phosphate <=> D-Fructose 6-phosphate in the cytosol. Glucose-6-Phosphate Isomerase (EC 5.3.1.9), encoded by 1123242.3.peg.2517.
- D-Glucose 1-phosphate <=> D-Glucose 6-phosphate in the cytosol. Phosphoglucomutase (EC 5.4.2.2, 5.4.2.5, 5.4.2.8), encoded by g.24393.CDS.2407.
- ethanol + NAD+ <=> acetaldehyde + H+ + NADH in the cytosol. alcohol dehydrogenase (ethanol) (EC 1.1.1.1, 1.1.1.71), encoded by (g.24393.CDS.4151 or g.24393.CDS.988 or g.24393.CDS.431 or g.24393.CDS.6897 or g.24393.CDS.4818 or g.24393.CDS.4689) or (g.24393.CDS.6897 or g.24393.CDS.4689 or g.24393.CDS.4818 or g.24393.CDS.4151 or g.24393.CDS.988 or g.24393.CDS.431).
- acetaldehyde + H2O + NAD+ => acetate + 2 H+ + NADH in the cytosol. Aldehyde Dehydrogenase (Acetaldehyde, NAD) (EC 1.2.1.3, 1.2.1.5), encoded by g.24393.CDS.1830 or g.24393.CDS.1316 or g.24393.CDS.8569 or g.24393.CDS.7940 or g.24393.CDS.588 or g.24393.CDS.6051 or g.24393.CDS.3999 or g.24393.CDS.952.
- acetate + ATP + CoA => Acetyl-CoA + AMP + Diphosphate in the cytosol. Acetyl Coenzyme A Synthetase (EC 6.2.1.1), encoded by g.24393.CDS.4028.
- S-Acetyldihydrolipoamide + CoA <=> Acetyl-CoA + dihydrolipoamide in the cytosol. pyruvate dehydrogenase (dihydrolipoamide) reversible (EC 2.3.1.12, 2.3.1.168), encoded by g.24393.CDS.3066.
- dihydrolipoamide + NAD+ => H+ + lipoamide + NADH in the cytosol. pyruvate dehydrogenase (dihydrolipoamide dehydrogenase), encoded by g.24393.CDS.1591 or g.24393.CDS.1834.
- H+ + lipoamide + pyruvate => S-Acetyldihydrolipoamide + CO2 in the cytosol. pyruvate dehydrogenase (lipoamide) (EC 1.2.4.1), no gene assigned.
- acetaldehyde + Thiamine diphosphate <=> Hydroxy ethyl Thiamin diphosphate in the cytosol. Thiamin diphosphate carboxylase, encoded by g.24393.CDS.5066 or g.24393.CDS.5066.
- D-Glycerate 2-phosphate <=> H2O + Phosphoenolpyruvate in the cytosol. Enolase (EC 4.2.1.11), encoded by 1123242.3.peg.215.
- ADP + H+ + Phosphoenolpyruvate => ATP + pyruvate in the cytosol. Pyruvate Kinase (EC 2.7.1.40), encoded by g.24393.CDS.5099.
- (S)-lactate + NAD+ <=> H+ + NADH + pyruvate in the cytosol. L-Lactate Dehydrogenase (EC 1.1.1.27), encoded by g.24393.CDS.4096 or g.24393.CDS.4096.
- ATP + phosphate + pyruvate => AMP + H+ + Phosphoenolpyruvate + Diphosphate in the cytosol. Pyruvate,phosphate dikinase. (EC 2.7.9.1), encoded by g.24393.CDS.6878.
- beta D-glucose <=> D-glucose in the cytosol. aldose 1-epimerase (glucose), reversible, encoded by g.24393.CDS.2044 or g.24393.CDS.6585.
- ATP + D-glucose => ADP + D-Glucose 6-phosphate + H+ in the cytosol. Hexokinase (D-Glucose:ATP) (EC 2.7.1.1, 2.7.1.2), encoded by 1123242.3.peg.2002.
- ATP + D-Glucose 1-phosphate + H+ => ADP alpha-D-glucoside(2-) + Diphosphate in the cytosol. glucose-1-phosphate adenylyltransferase (EC 2.7.7.27), encoded by unknown gene and (g.24393.CDS.1968 or g.24393.CDS.8181).
- ATP + beta D-glucose => ADP + beta-D-glucose 6-phosphate + H+ in the cytosol. ATPD-glucose 6-phosphotransferase, encoded by g.24393.CDS.2861.
- GTP + Oxaloacetate => CO2 + GDP + Phosphoenolpyruvate in the cytosol. Phosphoenolpyruvate Carboxykinase (GTP), encoded by g.24393.CDS.3054 or g.24393.CDS.3690.
- ATP + D-Tagatose 6-phosphate => ADP + H+ + D-Tagatose 1,6-biphosphate in the cytosol. Phosphofructokinase (EC 2.7.1.11, 2.7.1.144, 2.7.1.56), encoded by g.24393.CDS.8585 or g.24393.CDS.2922.
- D-Glycerate 2-phosphate <=> 3-Phospho-D-glycerate in the cytosol. Phosphoglycerate Mutase (EC 5.4.2.1, 5.4.2.11, 5.4.2.12), encoded by g.24393.CDS.87 or g.24393.CDS.2383.

Genes: g.24393.CDS.4028, g.24393.CDS.4151, g.24393.CDS.988, g.24393.CDS.431, g.24393.CDS.6897, g.24393.CDS.4818, g.24393.CDS.4689, g.24393.CDS.1830, g.24393.CDS.1316, g.24393.CDS.8569, g.24393.CDS.7940, g.24393.CDS.588, g.24393.CDS.6051, g.24393.CDS.3999, g.24393.CDS.952, g.24393.CDS.6664, g.24393.CDS.7324, g.24393.CDS.1057, 1123242.3.peg.215, 1123242.3.peg.2010, 1123242.3.peg.8031, 1123242.3.peg.3954, g.24393.CDS.2350, g.24393.CDS.2044, g.24393.CDS.6585, 1123242.3.peg.1402, g.24393.CDS.1968, g.24393.CDS.8181, 1123242.3.peg.2002, g.24393.CDS.2861, g.24393.CDS.4096, g.24393.CDS.3066, g.24393.CDS.1591, g.24393.CDS.1834, g.24393.CDS.3054, g.24393.CDS.3690, 1123242.3.peg.2301, 1123242.3.peg.8229, g.24393.CDS.8585, g.24393.CDS.2922, 1123242.3.peg.2517, 1123242.3.peg.1036, g.24393.CDS.87, g.24393.CDS.2383, g.24393.CDS.2407, g.24393.CDS.6878, g.24393.CDS.5099, g.24393.CDS.5066, 1123242.3.peg.3175

Subsystem: Glycolysis/gluconeogenesis